5-aminoimidazole ribonucleotide biosynthesis I in Escherichia albertii
Subsystem of Escherichia_albertii_Metacyc (JunGeng/Microbiota-D3), a genome-scale metabolic model of Escherichia albertii. It holds 5 reactions and 5 genes.

reaction | equation | compartment | EC | gene rule | PMID
GLYRIBONUCSYN-RXN: phosphoribosylaminemdashglycine ligase;phosphoribosylglycinamidine synthetase;phosphoribosylglycinamide ligase | 5-phospho-beta-D-ribosylamine + ATP + glycine → N1-(5-phospho-beta-D-ribosyl)glycinamide + ADP + H+ + phosphate | system | 6.3.4.13 | WP_044709078.1 | -
GART-RXN: phosphoribosylglycinamide formyltransferase | N1-(5-phospho-beta-D-ribosyl)glycinamide + FORMYL-THF-GLU-N ⇌ N2-formyl-N1-(5-phospho-beta-D-ribosyl)glycinamide + H+ + H4PteGlun | system | 2.1.2.2 | purN [WP_001028601.1] | -
FGAMSYN-RXN: phosphoribosylformylglycinamidine synthase;phosphoribosylformylglycinamide synthetase;phosphoribosylformylglycinamidine synthetase | N2-formyl-N1-(5-phospho-beta-D-ribosyl)glycinamide + ATP + L-glutamine + H2O → 2-(formamido)-N1-(5-phospho-beta-D-ribosyl)acetamidine + ADP + L-glutamate + H+ + phosphate | system | 6.3.5.3 | WP_059234537.1 | -
AIRS-RXN: phosphoribosylformylglycinamidine cyclo-ligase;phosphoribosylformylglycinamide cyclo-ligase;phosphoribosylaminoimidazole synthetase | 2-(formamido)-N1-(5-phospho-beta-D-ribosyl)acetamidine + ATP → 5-amino-1-(5-phospho-beta-D-ribosyl)imidazole + ADP + H+ + phosphate | system | 6.3.3.1 | purM [WP_002461579.1] | -
PRPPAMIDOTRANS-RXN: amidophosphoribosyltransferase;phosphoribosylpyrophosphate amidotransferase | 5-phospho-beta-D-ribosylamine + L-glutamate + diphosphate ⇌ L-glutamine + 5-phospho-alpha-D-ribose 1-diphosphate + H2O | system | 2.4.2.14 | purF [WP_000334210.1] | -

Genes: WP_044709078.1, purN, WP_059234537.1, purM, purF